Community_model_SEED_model (cshenry/fba_tools): Lysine degradation
Organism: an organism or community that the file does not name
13 reactions and 21 genes.
The model file names no subsystems; reactions are grouped by the subsystem or pathway that their identifiers have in BiGG, VMH, KEGG or MetaCyc, so a group may be only a fragment of its pathway.

1. N6 L 1 3 Dicarboxypropyl L lysine NADP plus oxidoreductase L lysine forming c1, EC 1.5.1.8
   H2O + NADP + Saccharopine <-> NADPH + 2-Oxoglutarate + L-Lysine + H+  (cytosol_1)
   Genes: CCESR16_IDBA.bin.002.genome.CDS.2743

2. N2 D 1 carboxylethyl L lysine NADP plus oxidoreductase L lysine forming c1, EC 1.5.1.16
   H2O + NADP + Lysopine <-> NADPH + Pyruvate + L-Lysine + H+  (cytosol_1)
   Genes: CCESR16_IDBA.bin.002.genome.CDS.1473

3. 6-Amino-2-oxohexanoate cyclation
   2-Oxo-6-aminocaproate -> H2O + H+ + delta1-Piperideine-2-carboxylate  (cytosol_1)
   Genes: unknown gene

4. Butanoyl CoA acceptor 2 3 oxidoreductase c1, EC 1.3.1.44, 1.3.8.1
   NADH + H+ + Crotonyl-CoA -> NAD + Butyryl-CoA  (cytosol_1)
   Genes: CCESR16_IDBA.bin.002.genome.CDS.2126 or (CCESR16_IDBA.bin.002.genome.CDS.2708 or CCESR16_IDBA.bin.002.genome.CDS.1507)

5. N6 L 1 3 Dicarboxypropyl L lysine NAD plus oxidoreductase c1, EC 1.5.1.9
   H2O + NAD + Saccharopine <-> NADH + L-Glutamate + H+ + 2-Aminoadipate 6-semialdehyde  (cytosol_1)
   Genes: CCESR16_IDBA.bin.002.genome.CDS.2743

6. 6-Amino-2-oxohexanoate cyclation
   2-Oxo-6-aminocaproate -> H2O + H+ + delta1-Piperideine-2-carboxylate  (cytosol_2)
   Genes: unknown gene

7. Butanoyl CoA acceptor 2 3 oxidoreductase c2, EC 1.3.1.44, 1.3.8.1
   NADH + H+ + Crotonyl-CoA -> NAD + Butyryl-CoA  (cytosol_2)
   Genes: (CCESR16_IDBA.bin.001.genome.CDS.6063 or CCESR16_IDBA.bin.001.genome.CDS.5537 or CCESR16_IDBA.bin.001.genome.CDS.2531 or CCESR16_IDBA.bin.001.genome.CDS.3079 or CCESR16_IDBA.bin.001.genome.CDS.3432) or (CCESR16_IDBA.bin.001.genome.CDS.2609 or CCESR16_IDBA.bin.001.genome.CDS.2660 or CCESR16_IDBA.bin.001.genome.CDS.5225 or CCESR16_IDBA.bin.001.genome.CDS.4074 or CCESR16_IDBA.bin.001.genome.CDS.4903)

8. rxn06515, EC 2.1.1.43, 2.1.1.59, 2.1.1.60
   S-Adenosyl-L-methionine + Protein lysine <-> S-Adenosyl-homocysteine + H+ + Protein N6-methyl-L-lysine  (cytosol_2)
   Genes: CCESR16_IDBA.bin.001.genome.CDS.5866 or CCESR16_IDBA.bin.001.genome.CDS.1184

9. S adenosyl L methionine cytochrome c L lysine N6 methyltransferase c2, EC 2.1.1.43, 2.1.1.59, 2.1.1.60
   S-Adenosyl-L-methionine + Protein N6,N6-dimethyl-L-lysine <-> S-Adenosyl-homocysteine + Protein N6,N6,N6-trimethyl-L-lysine  (cytosol_2)
   Genes: CCESR16_IDBA.bin.001.genome.CDS.1184 or CCESR16_IDBA.bin.001.genome.CDS.5866

10. S adenosyl L methionine cytochrome c L lysine N6 methyltransferase c2, EC 2.1.1.43, 2.1.1.59, 2.1.1.60
   S-Adenosyl-L-methionine + Protein N6-methyl-L-lysine <-> S-Adenosyl-homocysteine + H+ + Protein N6,N6-dimethyl-L-lysine  (cytosol_2)
   Genes: CCESR16_IDBA.bin.001.genome.CDS.1184 or CCESR16_IDBA.bin.001.genome.CDS.5866

11. N2 D 1 carboxylethyl L lysine NADP plus oxidoreductase L lysine forming c2, EC 1.5.1.16
   H2O + NADP + Lysopine <-> NADPH + Pyruvate + L-Lysine + H+  (cytosol_2)
   Genes: CCESR16_IDBA.bin.001.genome.CDS.4926

12. L lysine carboxy lyase cadaverine forming c2, EC 4.1.1.18
   L-Lysine + H+ -> CO2 + Cadaverine  (cytosol_2)
   Genes: CCESR16_IDBA.bin.001.genome.CDS.4425

13. lysine racemase c2, EC 5.1.1.5, 5.1.1.9
   L-Lysine <-> D-Lysine  (cytosol_2)
   Genes: CCESR16_IDBA.bin.001.genome.CDS.3127 or CCESR16_IDBA.bin.001.genome.CDS.1712

Genes: CCESR16_IDBA.bin.002.genome.CDS.2743, CCESR16_IDBA.bin.002.genome.CDS.2126, CCESR16_IDBA.bin.002.genome.CDS.2708, CCESR16_IDBA.bin.002.genome.CDS.1507, CCESR16_IDBA.bin.002.genome.CDS.1473, CCESR16_IDBA.bin.001.genome.CDS.4425, CCESR16_IDBA.bin.001.genome.CDS.6063, CCESR16_IDBA.bin.001.genome.CDS.5537, CCESR16_IDBA.bin.001.genome.CDS.2531, CCESR16_IDBA.bin.001.genome.CDS.3079, CCESR16_IDBA.bin.001.genome.CDS.3432, CCESR16_IDBA.bin.001.genome.CDS.2609, CCESR16_IDBA.bin.001.genome.CDS.2660, CCESR16_IDBA.bin.001.genome.CDS.5225, CCESR16_IDBA.bin.001.genome.CDS.4074, CCESR16_IDBA.bin.001.genome.CDS.4903, CCESR16_IDBA.bin.001.genome.CDS.5866, CCESR16_IDBA.bin.001.genome.CDS.1184, CCESR16_IDBA.bin.001.genome.CDS.3127, CCESR16_IDBA.bin.001.genome.CDS.1712, CCESR16_IDBA.bin.001.genome.CDS.4926